inosine-5'-phosphate biosynthesis II in an organism or community that the file does not name
Subsystem of L_lactis_3A (DriesClose/Validation-PaRMMoSaHN), a genome-scale metabolic model of an organism or community that the file does not name. It holds 5 reactions and 3 genes.

- Adenylosuccinate <=> AMP + Fumarate in the cytosol. N6-(1,2-dicarboxyethyl)AMP AMP-lyase (fumarate-forming) (EC 4.3.2.2), encoded by EABAIN_08855.
- SAICAR <=> H+ + Fumarate + AICAR in the cytosol. 1-(5'-Phosphoribosyl)-5-amino-4-(N-succinocarboxamide)-imidazole AMP-lyase (EC 4.3.2.2), encoded by EABAIN_08855.
- 10-Formyltetrahydrofolate + AICAR <=> Tetrahydrofolate + FAICAR in the cytosol. 10-Formyltetrahydrofolate:5'-phosphoribosyl-5-amino-4-imidazolecarboxamide formyltransferase (EC 2.1.2.3), encoded by EABAIN_07835.
- H2O + IMP <=> FAICAR in the cytosol. IMP 1,2-hydrolase (decyclizing) (EC 3.5.4.10), encoded by EABAIN_07835.
- ATP + L-Aspartate + 5'-Phosphoribosyl-4-carboxy-5-aminoimidazole => Phosphate + H+ + ADP + SAICAR in the cytosol. 1-(5-Phosphoribosyl)-5-amino-4-carboxyimidazole:L-aspartate ligase (ADP-forming) (EC 6.3.2.6), encoded by EABAIN_07915.